Cardiolipin Biosynthesis CL(10:0/i-16:0/23:0/25:0) (PW183448)

Organism: Homo sapiens
Category: Metabolic

Description:
Cardiolipin (CL) is an important component of the inner mitochondrial membrane where it constitutes about 20% of the total lipid composition. It is essential for the optimal function of numerous enzymes that are involved in mitochondrial energy metabolism (Wikipedia). Cardiolipin biosynthesis occurs mainly in the mitochondria, but there also exists an alternative synthesis route for CDP-diacylglycerol that takes place in the endoplasmic reticulum. This second route may supplement this pathway. All membrane-localized enzymes are coloured dark green in the image. First, dihydroxyacetone phosphate (or glycerone phosphate) from glycolysis is used by the cytosolic enzyme glycerol-3-phosphate dehydrogenase [NAD(+)] to synthesize sn-glycerol 3-phosphate. Second, the mitochondrial outer membrane enzyme glycerol-3-phosphate acyltransferase esterifies an acyl-group to the sn-1 position of sn-glycerol 3-phosphate to form 1-acyl-sn-glycerol 3-phosphate (lysophosphatidic acid or LPA). Third, the enzyme 1-acyl-sn-glycerol-3-phosphate acyltransferase converts LPA into phosphatidic acid (PA or 1,2-diacyl-sn-glycerol 3-phosphate) by esterifying an acyl-group to the sn-2 position of the glycerol backbone. PA is then transferred to the inner mitochondrial membrane to continue cardiolipin synthesis. Fourth, magnesium-dependent phosphatidate cytidylyltransferase catalyzes the conversion of PA into CDP-diacylglycerol. Fifth, CDP-diacylglycerol--glycerol-3-phosphate 3-phosphatidyltransferase synthesizes phosphatidylglycerophosphate (PGP). Sixth, phosphatidylglycerophosphatase and protein-tyrosine phosphatase dephosphorylates PGP to form phosphatidylglycerol (PG). Last, cardiolipin synthase catalyzes the synthesis of cardiolipin by transferring a phosphatidyl group from a second CDP-diacylglycerol to PG. It requires a divalent metal cation cofactor.

References:
PMID 16678169, PMID 21173190, PMID 22409430, PMID 18238778, PMID 16460752